A KEGG organism pathway
Organism: Streptomyces sp. F41 (Prokaryotes > Bacteria > Actinomycetota > Streptomyces)
Genes are placed on KEGG's reference pathway by orthology. The organism may not use every step.
Only part of this genome's gene assignments is listed here.

Interactions and regulation (reference wiring, genes placed by orthology)
- beta-Lactam antibiotics inhibits mrdA.

Genes
- mrdA (WID27_26375): penicillin-binding protein 2 [K05515; EC 3.4.16.4]

Name of this pathway: beta-Lactam resistance - Streptomyces sp. F41
KEGG pathway stfi01501
Class: Human Diseases > Drug resistance: antimicrobial
